Chlorocyclohexane and chlorobenzene degradation in Salmonella enterica subsp. arizonae serovar 62:z4,z23:- str. RSK2980
Subsystem of Path2Models BMID000000141069, a genome-scale metabolic model of Salmonella enterica subsp. arizonae serovar 62:z4,z23:- str. RSK2980. It holds 8 reactions and 1 gene.
The model assigns no subsystems; reactions are grouped by the KEGG pathway of their KEGG reaction, so a group may be only a fragment of its pathway. Arrows are two-way because the pipeline did not curate directions.

reaction | equation | compartment | EC | gene rule | PMID
4-carboxymethylenebut-2-en-4-olide lactonohydrolase | H2O + trans-dienelactone <=> H(+) + maleylacetate | intracellular | 3.1.1.45 | SARI_03690 | -
4-Carboxymethylenebut-2-en-4-olide lactonohydrolase | H2O + 4-carboxylatomethylenebut-2-en-4-olide <=> H(+) + maleylacetate | intracellular | 3.1.1.45 | SARI_03690 | -
4-carboxymethylenebut-2-en-4-olide lactonohydrolase | H2O + 2,5-dichloro-trans-dienelactone <=> H(+) + 2,5-dichloro-4-oxohex-2-enedioate(2-) | intracellular | 3.1.1.45 | SARI_03690 | -
R05511 | H2O + cis-2-chloro-4-carboxylatomethylenebut-2-en-1,4-olide <=> H(+) + 2-chloromaleylacetate | intracellular | 3.1.1.45 | SARI_03690 | -
Protoanemonin lactonohydrolase | H2O + protoanemonin <=> H(+) + cis-Acetylacrylate | intracellular | 3.1.1.45 | SARI_03690 | -
2,3,5-trichlorodienelactone lactonohydrolase | H2O + 2,3,5-Trichlorodienelactone <=> H(+) + 2,3,5-trichloromaleylacetic acid | intracellular | 3.1.1.45 | SARI_03690 | -
2-Chloro-2,5-dihydro-5-oxofuran-2-acetate lyase (decyclizing) | H(+) + 3-chloro-cis,cis-muconate(2-) <=> (2-chloro-5-oxo-2,5-dihydro-2-furyl)acetate | intracellular | 5.5.1.7 | - | -
R04258 | 2 H(+) + 3-chloro-cis,cis-muconate(2-) <=> 4-chlorocatechol + dioxygen | intracellular | 1.13.11.1 | - | -